One subsystem of Path2Models BMID000000140454, a genome-scale metabolic model of Bradyrhizobium japonicum (strain USDA 110): 32 reactions and 80 genes.
The model assigns no subsystems; reactions are grouped by the KEGG pathway of their KEGG reaction, so a group may be only a fragment of its pathway. Arrows are two-way because the pipeline did not curate directions.

- D-fructofuranose 1,6-bisphosphate(4-) <-> D-glyceraldehyde 3-phosphate + glycerone phosphate in the intracellular. D-fructose-1,6-bisphosphate D-glyceraldehyde-3-phosphate-lyase (glycerone-phosphate-forming) (EC 4.1.2.13), encoded by bll1520 or bll1521 or bll2851 or blr2584 or MetaCyc_GJEJ_1538_MONOMER or MetaCyc_GJEJ_2951_MONOMER or MetaCyc_GJEJ_3089_MONOMER or MetaCyc_GJEJ_3341_MONOMER or MetaCyc_GJEJ_5750_MONOMER or MetaCyc_GJEJ_1539_MONOMER or MetaCyc_GJEJ_2607_MONOMER. KEGG R01068, R01070.
- pyruvate + D-glyceraldehyde 3-phosphate <-> 2-dehydro-3-deoxy-6-phosphonato-D-gluconate(3-) in the intracellular. 2-dehydro-3-deoxy-D-gluconate-6-phosphate D-glyceraldehyde-3-phosphate-lyase (EC 4.1.2.-, 4.1.2.14), encoded by blr3923 or MetaCyc_GJEJ_3948_MONOMER. KEGG R05605.
- H(+) + 2-dehydro-3-deoxy-6-phosphonato-D-gluconate(3-) + ADP <-> ATP + 2-dehydro-3-deoxy-D-gluconate in the intracellular. ATP:2-dehydro-3-deoxy-D-gluconate 6-phosphotransferase (EC 2.7.1.45), encoded by blr3922 or MetaCyc_GJEJ_3947_MONOMER. KEGG R01541.
- H2O + 2-dehydro-3-deoxy-6-phosphonato-D-gluconate(3-) <-> 6-phosphonatooxy-D-gluconate in the intracellular. 6-Phospho-D-gluconate hydro-lyase(2-dehydro-3-deoxy-6-phospho-D-gluconate-forming) (EC 4.2.1.12), no gene assigned. KEGG R02036.
- CO(2) + D-ribulose 5-phosphate(2-) + NADPH <-> 6-phosphonatooxy-D-gluconate + NADP(+) in the intracellular. 6-phospho-D-gluconate:NADP+ 2-oxidoreductase (decarboxylating) (EC 1.1.1.-, 1.1.1.44), encoded by blr6759 or MetaCyc_GJEJ_6810_MONOMER. KEGG R01528.
- H2O + 6-O-phosphono-D-glucono-1,5-lactone <-> H(+) + 6-phosphonatooxy-D-gluconate in the intracellular. 6-Phospho-D-glucono-1,5-lactone lactonohydrolase (EC 3.1.1.31), encoded by blr0368 or blr6761 or MetaCyc_GJEJ_6812_MONOMER. KEGG R02035.
- H(+) + 6-phosphonatooxy-D-gluconate + ADP <-> ATP + D-gluconate in the intracellular. ATP:D-Gluconate 6-phosphotransferase (EC 2.7.1.12), encoded by blr6762 or MetaCyc_GJEJ_6813_MONOMER. KEGG R01737.
- H2O + D-glucono-1,5-lactone <-> H(+) + D-gluconate in the intracellular. D-Glucono-1,5-lactone lactonohydrolase (EC 3.1.1.17), encoded by bll2817 or bll2956 or bll3369 or bll6697 or blr6437 or MetaCyc_GJEJ_2254_MONOMER or MetaCyc_GJEJ_2841_MONOMER or MetaCyc_GJEJ_2980_MONOMER or MetaCyc_GJEJ_3393_MONOMER or MetaCyc_GJEJ_6485_MONOMER. KEGG R01519.
- H(+) + 2-dehydro-D-gluconate + NADPH <-> D-gluconate + NADP(+) in the intracellular. D-gluconate:NADP+ 2-oxidoreductase (EC 1.1.1.215), encoded by blr7063 or MetaCyc_GJEJ_7116_MONOMER. KEGG R01739.
- H(+) + D-gluconate + FAD <-> H(+) + FADH2 + 2-dehydro-D-gluconate in the intracellular. D-Gluconate:(acceptor) 2-oxidoreductase (EC 1.1.99.3), encoded by blr7063. KEGG R01741.
- H(+) + 6-O-phosphono-D-glucono-1,5-lactone + NADPH <-> NADP(+) + beta-D-glucose 6-phosphate(2-) in the intracellular. D-glucose-6-phosphate:NADP+ 1-oxidoreductase (EC 1.1.1.49), encoded by blr6760 or MetaCyc_GJEJ_6811_MONOMER. KEGG R00835, R02736.
- alpha-D-glucose 6-phosphate(2-) <-> beta-D-glucose 6-phosphate(2-) in the intracellular. alpha-D-Glucose 6-phosphate ketol-isomerase (EC 5.1.3.15, 5.3.1.9), encoded by blr6758. KEGG R02739.
- H(+) + D-glucono-1,5-lactone + NADPH <-> beta-D-glucose + NADP(+) in the intracellular. beta-D-Glucose:NADP+ 1-oxoreductase (EC 1.1.1.119, 1.1.1.47), encoded by bll7157 or bll7185 or MetaCyc_GJEJ_7210_MONOMER or MetaCyc_GJEJ_7238_MONOMER. KEGG R01521.
- H(+) + NADH(2-) + D-glucono-1,5-lactone <-> beta-D-glucose + NAD(+) in the intracellular. beta-D-Glucose:NAD+ 1-oxoreductase (EC 1.1.1.118, 1.1.1.47), encoded by bll7157 or bll7185. KEGG R01520.
- beta-D-glucose + dioxygen <-> hydrogen peroxide + D-glucono-1,5-lactone in the intracellular. beta-D-Glucose:oxygen 1-oxidoreductase (EC 1.1.3.4, 1.1.3.5), encoded by bll7157 or bll7185. KEGG R01522.
- H2O + NADP(+) + D-glyceraldehyde 3-phosphate <-> 2 H(+) + 3-phospho-D-glycerate + NADPH in the intracellular. D-glyceraldehyde 3-phosphate:NADP+ oxidoreductase (EC 1.2.1.9), encoded by MetaCyc_GJEJ_1541_MONOMER. KEGG R01058.
- sedoheptulose 7-phosphate(2-) + D-glyceraldehyde 3-phosphate <-> D-xylulose 5-phosphate(2-) + D-ribose 5-phosphate in the intracellular. Sedoheptulose-7-phosphate:D-glyceraldehyde-3-phosphate glycolaldehyde transferase (EC 2.2.1.1), encoded by bll1524 or blr2168 or blr2169 or blr2583 or blr5426 or blr5427 or MetaCyc_GJEJ_2188_MONOMER or MetaCyc_GJEJ_2189_MONOMER or MetaCyc_GJEJ_2839_MONOMER or MetaCyc_GJEJ_5466_MONOMER or MetaCyc_GJEJ_5467_MONOMER or MetaCyc_GJEJ_1542_MONOMER or MetaCyc_GJEJ_2606_MONOMER. KEGG R01641.
- H(+) + AMP + 5-phosphoribosyl diphosphate <-> ATP + D-ribose 5-phosphate in the intracellular. ATP:D-ribose-5-phosphate diphosphotransferase (EC 2.7.6.1), encoded by bll3116 or blr7448 or MetaCyc_GJEJ_3140_MONOMER or MetaCyc_GJEJ_7503_MONOMER. KEGG R01049.
- H(+) + ADP + D-ribose 5-phosphate <-> ATP + beta-D-ribose in the intracellular. ATP:D-ribose 5-phosphotransferase (EC 2.7.1.15), encoded by bll2832 or blr1892. KEGG R01051.
- D-ribulose 5-phosphate(2-) <-> D-ribose 5-phosphate in the intracellular. D-ribose-5-phosphate aldose-ketose-isomerase (EC 5.3.1.20, 5.3.1.6), encoded by blr3755 or MetaCyc_GJEJ_3779_MONOMER. KEGG R01056.
- alpha-D-ribose 1-phosphate(2-) <-> D-ribose 5-phosphate in the intracellular. D-Ribose 1,5-phosphomutase (EC 5.4.2.2, 5.4.2.7), encoded by bll8126 or blr2389. KEGG R01057.
- D-xylulose 5-phosphate(2-) <-> D-ribulose 5-phosphate(2-) in the intracellular. D-Ribulose-5-phosphate 3-epimerase (EC 5.1.3.1), encoded by blr2588 or blr5680 or MetaCyc_GJEJ_2611_MONOMER or MetaCyc_GJEJ_5727_MONOMER. KEGG R01529.
- D-xylulose 5-phosphate(2-) + D-erythrose 4-phosphate(2-) <-> D-glyceraldehyde 3-phosphate + beta-D-fructofuranose 6-phosphate(2-) in the intracellular. D-Fructose 6-phosphate:D-glyceraldehyde-3-phosphate glycolaldehyde transferase (EC 2.2.1.1), encoded by bll1524 or blr2168 or blr2169 or blr2583 or blr5426 or blr5427 or MetaCyc_GJEJ_2188_MONOMER or MetaCyc_GJEJ_2189_MONOMER or MetaCyc_GJEJ_2839_MONOMER or MetaCyc_GJEJ_5466_MONOMER or MetaCyc_GJEJ_5467_MONOMER or MetaCyc_GJEJ_1542_MONOMER or MetaCyc_GJEJ_2606_MONOMER. KEGG R01067, R01830.
- D-erythrose 4-phosphate(2-) + beta-D-fructofuranose 6-phosphate(2-) <-> sedoheptulose 7-phosphate(2-) + D-glyceraldehyde 3-phosphate in the intracellular. sedoheptulose-7-phosphate:D-glyceraldehyde-3-phosphate glyceronetransferase (EC 2.2.1.2), encoded by blr6758 or MetaCyc_GJEJ_6809_MONOMER. KEGG R01827, R08575.
- H2O + acetyl phosphate(2-) + D-glyceraldehyde 3-phosphate <-> D-xylulose 5-phosphate(2-) + phosphate in the intracellular. D-Xylulose 5-phosphate D-glyceraldehyde-3-phosphate-lyase (adding phosphate; acetyl-phosphate-forming) (EC 4.1.2.22, 4.1.2.9), encoded by MetaCyc_GJEJ_2540_MONOMER. KEGG R01621.
- H(+) + D-fructofuranose 1,6-bisphosphate(4-) + ADP <-> ATP + beta-D-fructofuranose 6-phosphate(2-) in the intracellular. ATP:D-fructose-6-phosphate 1-phosphotransferase (EC 2.7.1.11), encoded by bll2850 or blr4659 or bll2851 or blr2581 or blr4363 or MetaCyc_GJEJ_2874_MONOMER. KEGG R00756, R04779.
- H2O + D-fructofuranose 1,6-bisphosphate(4-) <-> beta-D-fructofuranose 6-phosphate(2-) + phosphate in the intracellular. D-Fructose-1,6-bisphosphate 1-phosphohydrolase (EC 3.1.3.11), encoded by bll2851 or blr2581 or blr4363 or bll2850 or blr4659 or MetaCyc_GJEJ_2604_MONOMER or MetaCyc_GJEJ_4389_MONOMER. KEGG R00762, R04780.
- beta-D-fructofuranose 6-phosphate(2-) <-> alpha-D-glucose 6-phosphate(2-) in the intracellular. alpha-D-Glucose 6-phosphate ketol-isomerase (EC 5.3.1.9), encoded by blr6758. KEGG R02740.
- H(+) + AMP + D-fructofuranose 1,6-bisphosphate(4-) <-> ADP + beta-D-fructofuranose 6-phosphate(2-) in the intracellular. ADP:D-fructose-6-phosphate 1-phosphotransferase (EC 2.7.1.146), encoded by bll2850 or bll2851 or blr2581 or blr4363 or blr4659. KEGG R05805, R09084.
- 5-phosphoribosyl diphosphate + ADP <-> ATP + alpha-D-ribose 1,5-bisphosphate in the intracellular. ATP:ribose-1,5-bisphosphate phosphotransferase (EC 2.7.4.23), encoded by blr1228. KEGG R06836.
- H(+) + 2-deoxy-D-ribofuranose 5-phosphate(2-) + ADP <-> ATP + Deoxyribose in the intracellular. R02750 (EC 2.7.1.15), encoded by bll2832 or blr1892. KEGG R02750.
- H(+) + 2-phospho-D-glycerate + ADP <-> D-glycerate + ATP in the intracellular. ATP:(R)-glycerate 2-phosphotransferase (EC 2.7.1.165, 2.7.1.31), encoded by MetaCyc_GJEJ_7886_MONOMER. KEGG R08572.

Subsystem: Pentose phosphate pathway